Prostaglandin biosynthesis in an organism that the file does not name (part 1 of 2)
Subsystem of ecMouseGEM_batch (ecModels, model), a genome-scale metabolic model of an organism that the file does not name. It holds 348 reactions and 46 genes.

- arachidonate + 2 O2 => pmet_MA-R01305 in the endoplasmic reticulum. (arm), encoded by Ptgs1 or Ptgs2.
- 0.041646 prot_P22437 [cytosol] + pmet_MA-R01305 [endoplasmic reticulum] => prostaglandin G2 [endoplasmic reticulum]. (No1), encoded by Ptgs1.
- 2 H+ + prostaglandin G2 => pmet_MA-R01307 in the endoplasmic reticulum. (arm), encoded by Ptgs1 or Ptgs2.
- 0.041646 prot_P22437 [cytosol] + pmet_MA-R01307 [endoplasmic reticulum] => H2O [endoplasmic reticulum] + prostaglandin H2 [endoplasmic reticulum]. (No1), encoded by Ptgs1.
- prostaglandin H2 [endoplasmic reticulum] + 0.00011338 prot_O35074 [cytosol] => prostaglandin I2 [endoplasmic reticulum]. (No1), encoded by Ptgis.
- H2O + prostaglandin I2 => 6-oxo-prostaglandin F1alpha in the endoplasmic reticulum. (reversible), no gene assigned.
- 6-oxo-prostaglandin F1alpha => H2O + prostaglandin I2 in the endoplasmic reticulum. MA-R01310, no gene assigned.
- prostaglandin H2 [endoplasmic reticulum] + 1.025e-05 prot_P36423 [cytosol] => thromboxane A2 [endoplasmic reticulum]. (No1), encoded by Tbxas1.
- H2O + thromboxane A2 => thromboxane B2 in the endoplasmic reticulum. MA-R01315, no gene assigned.
- thromboxane B2 => H2O + thromboxane A2 in the endoplasmic reticulum. (reversible), no gene assigned.
- 0.041646 prot_Q05769 [cytosol] + pmet_MA-R01307 [endoplasmic reticulum] => H2O [endoplasmic reticulum] + prostaglandin H2 [endoplasmic reticulum]. (No2), encoded by Ptgs2.
- 0.041646 prot_Q05769 [cytosol] + pmet_MA-R01305 [endoplasmic reticulum] => prostaglandin G2 [endoplasmic reticulum]. (No2), encoded by Ptgs2.
- dihomo-gamma-linolenate + O2 => pmet_MA-R01388 in the cytosol. (arm), encoded by Alox15 or Alox8.
- 2.0276e-05 prot_P39654 + pmet_MA-R01388 => 15-HpETrE in the cytosol. (No1), encoded by Alox15.
- 15-HpETrE + 2 H+ => 15(S)-HETrE + H2O in the cytosol. (reversible), no gene assigned.
- 15(S)-HETrE + H2O => 15-HpETrE + 2 H+ in the cytosol. MA-R01389, no gene assigned.
- 0.00017361 prot_O35936 + pmet_MA-R01388 => 15-HpETrE in the cytosol. (No2), encoded by Alox8.
- dihomo-gamma-linolenate + 2 O2 => pmet_MA-R01390 in the cytosol. (arm), encoded by Ptgs1 or Ptgs2.
- 0.041646 prot_P22437 + pmet_MA-R01390 => prostaglandin G1 in the cytosol. (No1), encoded by Ptgs1.
- 0.041646 prot_Q05769 + pmet_MA-R01390 => prostaglandin G1 in the cytosol. (No2), encoded by Ptgs2.
- dihomo-gamma-linolenate + 2 O2 => pmet_MA-R01391 in the endoplasmic reticulum. (arm), encoded by Ptgs1 or Ptgs2.
- 0.041646 prot_P22437 [cytosol] + pmet_MA-R01391 [endoplasmic reticulum] => prostaglandin G1 [endoplasmic reticulum]. (No1), encoded by Ptgs1.
- 2 H+ + prostaglandin G1 => pmet_MA-R01393 in the endoplasmic reticulum. (arm), encoded by Ptgs1 or Ptgs2.
- 0.041646 prot_P22437 [cytosol] + pmet_MA-R01393 [endoplasmic reticulum] => H2O [endoplasmic reticulum] + prostaglandin H1 [endoplasmic reticulum]. (No1), encoded by Ptgs1.
- H2O + prostaglandin H1 => pmet_MA-R01393_REV in the endoplasmic reticulum. (reversible) (arm), encoded by Ptgs1 or Ptgs2.
- 0.041646 prot_P22437 [cytosol] + pmet_MA-R01393_REV [endoplasmic reticulum] => 2 H+ [endoplasmic reticulum] + prostaglandin G1 [endoplasmic reticulum]. (reversible) (No1), encoded by Ptgs1.
- 0.041646 prot_Q05769 [cytosol] + pmet_MA-R01393_REV [endoplasmic reticulum] => 2 H+ [endoplasmic reticulum] + prostaglandin G1 [endoplasmic reticulum]. (reversible) (No2), encoded by Ptgs2.
- 0.041646 prot_Q05769 [cytosol] + pmet_MA-R01393 [endoplasmic reticulum] => H2O [endoplasmic reticulum] + prostaglandin H1 [endoplasmic reticulum]. (No2), encoded by Ptgs2.
- 0.041646 prot_Q05769 [cytosol] + pmet_MA-R01391 [endoplasmic reticulum] => prostaglandin G1 [endoplasmic reticulum]. (No2), encoded by Ptgs2.
- 11-dehydro-thromboxane B2 + H+ + NADH => NAD+ + thromboxane B2 in the cytosol. NAD Dependent 11-Hydroxythromboxane B2 Dehydrogenase, no gene assigned.
- NAD+ + thromboxane B2 => 11-dehydro-thromboxane B2 + H+ + NADH in the cytosol. NAD Dependent 11-Hydroxythromboxane B2 Dehydrogenase (reversible), no gene assigned.
- 6-oxo-prostaglandin F1alpha => H2O + prostaglandin I2 in the cytosol. MA-R01318, no gene assigned.
- H2O + prostaglandin I2 => 6-oxo-prostaglandin F1alpha in the cytosol. (reversible), no gene assigned.
- 6-oxo-prostaglandin F1alpha + 2 H+ + 2 NADH => H2O + 2 NAD+ + prostaglandin F1alpha in the cytosol. MA-R01320, no gene assigned.
- H2O + 2 NAD+ + prostaglandin F1alpha => 6-oxo-prostaglandin F1alpha + 2 H+ + 2 NADH in the cytosol. (reversible), no gene assigned.
- 6-oxo-prostaglandin F1alpha + NAD+ => 6-oxo-prostaglandin E1 + H+ + NADH in the cytosol. (reversible), no gene assigned.
- 6-oxo-prostaglandin E1 + H+ + NADH => 6-oxo-prostaglandin F1alpha + NAD+ in the cytosol. MA-R01319, no gene assigned.
- prostaglandin A2 => prostaglandin C2 in the cytosol. MA-R01322 (EC 5.3.-.-), no gene assigned.
- prostaglandin C2 => prostaglandin A2 in the cytosol. (reversible) (EC 5.3.-.-), no gene assigned.
- H2O + prostaglandin A2 => pmet_MA-R01321 in the cytosol. (arm), encoded by Rpp14 or Scarf2.
- pmet_MA-R01321 + 4.4948e-05 prot_Q9CQH8 => prostaglandin E2 in the cytosol. (No1), encoded by Rpp14.
- prostaglandin E2 => H2O + prostaglandin B2 in the cytosol. (reversible), no gene assigned.
- prostaglandin B2 => prostaglandin C2 in the cytosol. MA-R01323 (EC 5.3.3.9), no gene assigned.
- prostaglandin C2 => prostaglandin B2 in the cytosol. (reversible) (EC 5.3.3.9), no gene assigned.
- H2O + prostaglandin B2 => prostaglandin E2 in the cytosol. MA-R01324, no gene assigned.
- glycerol + H+ + prostaglandin E2 => H2O + prostaglandin-PGE2-glyceryl ester in the cytosol. (reversible) (EC 3.1.-.-), no gene assigned.
- H2O + prostaglandin-PGE2-glyceryl ester => glycerol + H+ + prostaglandin E2 in the cytosol. MA-R01341 (EC 3.1.-.-), no gene assigned.
- glycerol + H+ + prostaglandin E2 => H2O + prostaglandin-PGE2-1-glyceryl ester in the cytosol. (reversible) (EC 3.1.-.-), no gene assigned.
- H2O + prostaglandin-PGE2-1-glyceryl ester => glycerol + H+ + prostaglandin E2 in the cytosol. MA-R01342 (EC 3.1.-.-), no gene assigned.
- glycerol + H+ + prostaglandin E2 => H2O + prostaglandin-PGE2-3-glyceryl ester in the cytosol. (reversible) (EC 3.1.-.-), no gene assigned.
- H2O + prostaglandin-PGE2-3-glyceryl ester => glycerol + H+ + prostaglandin E2 in the cytosol. MA-R01343 (EC 3.1.-.-), no gene assigned.
- arachidonate + glycerol + H+ + 3.0864e-05 prot_O08914 => 2-arachidonoylglycerol + H2O in the cytosol. (reversible) (No1), encoded by Faah.
- 2-arachidonoylglycerol + H2O + 3.0864e-05 prot_O08914 => arachidonate + glycerol + H+ in the cytosol. (No1), encoded by Faah.
- arachidonate + O2 => 8-peroxy-(5Z,9E,11Z,14Z)-eicosatetraenoate + H+ in the cytosol. MA-R01355, no gene assigned.
- 8-peroxy-(5Z,9E,11Z,14Z)-eicosatetraenoate + ascorbate + O2 => 5,9-cyclo-6,8-cycloperoxy-12-hydroperoxy-(10E,14Z)-eicosadienoate + monodehydroascorbate in the cytosol. MA-R01356, no gene assigned.
- 5,9-cyclo-6,8-cycloperoxy-12-hydroperoxy-(10E,14Z)-eicosadienoate + 2 ascorbate => 5,9-cyclo-6,8,12-trihydroxy-(10E,14Z)-eicosadienoic acid + 2 dehydroascorbic acid + H2O in the cytosol. MA-R01357, no gene assigned.
- arachidonate + O2- => 9-peroxy-(5Z,7E,11Z,14Z)-eicosatetraenoate + H+ in the cytosol. MA-R01358, no gene assigned.
- 9-peroxy-(5Z,7E,11Z,14Z)-eicosatetraenoate + ascorbate + O2 => 9,11-cycloperoxy-5-hydroperoxy-(6E,14Z)-eicosadienoate + monodehydroascorbate in the cytosol. MA-R01359, no gene assigned.
- 9,11-cycloperoxy-5-hydroperoxy-(6E,14Z)-eicosadienoate + 2 ascorbate => 5,9,11-trihydroxyprosta-(6E,14Z)-dien-1-oate + 2 dehydroascorbic acid + H2O in the cytosol. MA-R01360, no gene assigned.
- arachidonate + O2- => 11-peroxy-(5Z,8Z,12E,14Z)-eicosatetraenoate + H+ in the cytosol. MA-R01361, no gene assigned.
- 11-peroxy-(5Z,8Z,12E,14Z)-eicosatetraenoate + ascorbate + O2 => 9,11-cycloperoxy-15-hydroperoxy-(5Z,13E)-eicosadienoate + monodehydroascorbate in the cytosol. MA-R01362, no gene assigned.
- 9,11-cycloperoxy-15-hydroperoxy-(5Z,13E)-eicosadienoate + 4 H+ => 9,11,15-trihydroxyprosta-(5Z,13E)-dien-1-oate + H2O in the cytosol. (reversible), no gene assigned.
- 9,11,15-trihydroxyprosta-(5Z,13E)-dien-1-oate + H2O => 9,11-cycloperoxy-15-hydroperoxy-(5Z,13E)-eicosadienoate + 4 H+ in the cytosol. MA-R01363, no gene assigned.
- arachidonate + O2- => 12-peroxy-(5Z,8Z,10E,14Z)-eicosatetraenoate + H+ in the cytosol. MA-R01364, no gene assigned.
- 12-peroxy-(5Z,8Z,10E,14Z)-eicosatetraenoate + ascorbate + O2 => 11,15-cyclo-12,14-cycloperoxy-8-hydroperoxy-(5Z,9E)-eicosadienoate + monodehydroascorbate in the cytosol. MA-R01365, no gene assigned.
- 11,15-cyclo-12,14-cycloperoxy-8-hydroperoxy-(5Z,9E)-eicosadienoate + 4 H+ => 11,15-cyclo-8,12,14-trihydroxy-(5Z,9E)-eicosadienoic acid + H2O in the cytosol. MA-R01366, no gene assigned.
- 11,15-cyclo-8,12,14-trihydroxy-(5Z,9E)-eicosadienoic acid + H2O => 11,15-cyclo-12,14-cycloperoxy-8-hydroperoxy-(5Z,9E)-eicosadienoate + 4 H+ in the cytosol. (reversible), no gene assigned.
- arachidonate + ethanolamine + 3.0864e-05 prot_O08914 => anandamide + H2O in the cytosol. (No1), encoded by Faah.
- 2-arachidonoylglycerol + O2 => pmet_MA-R01350 in the cytosol. (arm), encoded by Ptgs1 or Ptgs2.
- 0.041646 prot_P22437 + pmet_MA-R01350 => 12-hydroperoxyeicosatetraenoate-glyceryl-ester in the cytosol. (No1), encoded by Ptgs1.
- 0.041646 prot_Q05769 + pmet_MA-R01350 => 12-hydroperoxyeicosatetraenoate-glyceryl-ester in the cytosol. (No2), encoded by Ptgs2.
- 2-arachidonoylglycerol + Pi => pmet_MA-R01352_REV in the cytosol. (reversible) (arm), encoded by Lpin1 or Lpin2 or Lpin3 or Plpp1 or Plpp2 or Plpp3 or Plpp4 or Plpp5 or Plppr2 or Plppr3 or Plppr4.
- 7.8468e-07 prot_Q91ZP3 + pmet_MA-R01352_REV => 1-lyso-2-arachidonoyl-phosphatidate + H2O in the cytosol. (reversible) (No1), encoded by Lpin1.
- 1-lyso-2-arachidonoyl-phosphatidate + H2O => pmet_MA-R01352 in the cytosol. (arm), encoded by Lpin1 or Lpin2 or Lpin3 or Plpp1 or Plpp2 or Plpp3 or Plpp4 or Plpp5 or Plppr2 or Plppr3 or Plppr4.
- 7.8468e-07 prot_Q91ZP3 + pmet_MA-R01352 => 2-arachidonoylglycerol + Pi in the cytosol. (No1), encoded by Lpin1.
- 7.8468e-07 prot_Q99PI5 + pmet_MA-R01352 => 2-arachidonoylglycerol + Pi in the cytosol. (No2), encoded by Lpin2.
- 7.8468e-07 prot_Q99PI4 + pmet_MA-R01352 => 2-arachidonoylglycerol + Pi in the cytosol. (No3), encoded by Lpin3.
- 7.8468e-07 prot_Q61469 + pmet_MA-R01352 => 2-arachidonoylglycerol + Pi in the cytosol. (No4), encoded by Plpp1.
- 7.8468e-07 prot_Q9DAX2 + pmet_MA-R01352 => 2-arachidonoylglycerol + Pi in the cytosol. (No5), encoded by Plpp2.
- 7.8468e-07 prot_Q99JY8 + pmet_MA-R01352 => 2-arachidonoylglycerol + Pi in the cytosol. (No6), encoded by Plpp3.
- 7.8468e-07 prot_Q0VBU9 + pmet_MA-R01352 => 2-arachidonoylglycerol + Pi in the cytosol. (No7), encoded by Plpp4.
- 7.8468e-07 prot_Q3UMZ3 + pmet_MA-R01352 => 2-arachidonoylglycerol + Pi in the cytosol. (No8), encoded by Plpp5.
- 7.8468e-07 prot_Q8VCY8 + pmet_MA-R01352 => 2-arachidonoylglycerol + Pi in the cytosol. (No9), encoded by Plppr2.
- 7.8468e-07 prot_Q7TPB0 + pmet_MA-R01352 => 2-arachidonoylglycerol + Pi in the cytosol. (No10), encoded by Plppr3.
- 0.00023148 prot_Q7TME0 + pmet_MA-R01352 => 2-arachidonoylglycerol + Pi in the cytosol. (No11), encoded by Plppr4.
- 7.8468e-07 prot_Q99PI5 + pmet_MA-R01352_REV => 1-lyso-2-arachidonoyl-phosphatidate + H2O in the cytosol. (reversible) (No2), encoded by Lpin2.
- 7.8468e-07 prot_Q99PI4 + pmet_MA-R01352_REV => 1-lyso-2-arachidonoyl-phosphatidate + H2O in the cytosol. (reversible) (No3), encoded by Lpin3.
- 7.8468e-07 prot_Q61469 + pmet_MA-R01352_REV => 1-lyso-2-arachidonoyl-phosphatidate + H2O in the cytosol. (reversible) (No4), encoded by Plpp1.
- 7.8468e-07 prot_Q9DAX2 + pmet_MA-R01352_REV => 1-lyso-2-arachidonoyl-phosphatidate + H2O in the cytosol. (reversible) (No5), encoded by Plpp2.
- 7.8468e-07 prot_Q99JY8 + pmet_MA-R01352_REV => 1-lyso-2-arachidonoyl-phosphatidate + H2O in the cytosol. (reversible) (No6), encoded by Plpp3.
- 7.8468e-07 prot_Q0VBU9 + pmet_MA-R01352_REV => 1-lyso-2-arachidonoyl-phosphatidate + H2O in the cytosol. (reversible) (No7), encoded by Plpp4.
- 7.8468e-07 prot_Q3UMZ3 + pmet_MA-R01352_REV => 1-lyso-2-arachidonoyl-phosphatidate + H2O in the cytosol. (reversible) (No8), encoded by Plpp5.
- 7.8468e-07 prot_Q8VCY8 + pmet_MA-R01352_REV => 1-lyso-2-arachidonoyl-phosphatidate + H2O in the cytosol. (reversible) (No9), encoded by Plppr2.
- 7.8468e-07 prot_Q7TPB0 + pmet_MA-R01352_REV => 1-lyso-2-arachidonoyl-phosphatidate + H2O in the cytosol. (reversible) (No10), encoded by Plppr3.
- 0.00023148 prot_Q7TME0 + pmet_MA-R01352_REV => 1-lyso-2-arachidonoyl-phosphatidate + H2O in the cytosol. (reversible) (No11), encoded by Plppr4.
- prostaglandin E2 => pmet_MA-R01321_REV in the cytosol. (reversible) (arm), encoded by Rpp14 or Scarf2.
- 4.4948e-05 prot_Q9CQH8 + pmet_MA-R01321_REV => H2O + prostaglandin A2 in the cytosol. (reversible) (No1), encoded by Rpp14.
- GSH + prostaglandin A2 => pmet_MA-R01370 in the cytosol. (arm), encoded by Gsta1 or Gsta2 or Gstk1 or Gstm2 or Gstm4 or Gstm5 or Gstm7 or Gsto1 or Gsto2 or Gstp1 or Gstp2 or Gstt2 or Gstz1 or Hpgds or Mgst1 or Mgst2 or Mgst3 or Ptges.
- 2.0276e-07 prot_P13745 + pmet_MA-R01370 => S-(PGA2)-glutathione in the cytosol. (No1), encoded by Gsta1.
- S-(PGA2)-glutathione => pmet_MA-R01370_REV in the cytosol. (reversible) (arm), encoded by Gsta1 or Gsta2 or Gstk1 or Gstm2 or Gstm4 or Gstm5 or Gstm7 or Gsto1 or Gsto2 or Gstp1 or Gstp2 or Gstt2 or Gstz1 or Hpgds or Mgst1 or Mgst2 or Mgst3 or Ptges.
- 1.2151e-07 prot_P13745 + pmet_MA-R01370_REV => GSH + prostaglandin A2 in the cytosol. (reversible) (No1), encoded by Gsta1.
- GSH + prostaglandin J2 => pmet_MA-R01367 in the cytosol. (arm), encoded by Akr1c6 or Gsta1 or Gsta2 or Gstk1 or Gstm2 or Gstm4 or Gstm5 or Gstm7 or Gsto1 or Gsto2 or Gstp1 or Gstp2 or Gstt2 or Gstz1 or Hpgds or Mgst1 or Mgst2 or Mgst3 or Ptges.
- 1.292e-06 prot_P70694 + pmet_MA-R01367 => S-(PGJ2)-glutathione in the cytosol. (No1), encoded by Akr1c6.
- S-(PGJ2)-glutathione => pmet_MA-R01367_REV in the cytosol. (reversible) (arm), encoded by Akr1c6 or Gsta1 or Gsta2 or Gstk1 or Gstm2 or Gstm4 or Gstm5 or Gstm7 or Gsto1 or Gsto2 or Gstp1 or Gstp2 or Gstt2 or Gstz1 or Hpgds or Mgst1 or Mgst2 or Mgst3 or Ptges.
- 1.292e-06 prot_P70694 + pmet_MA-R01367_REV => GSH + prostaglandin J2 in the cytosol. (reversible) (No1), encoded by Akr1c6.
- delta-12-prostaglandin J2 + GSH => pmet_MA-R01379 in the cytosol. (arm), encoded by Gsta1 or Gsta2 or Gstk1 or Gstm2 or Gstm4 or Gstm5 or Gstm7 or Gsto1 or Gsto2 or Gstp1 or Gstp2 or Gstt2 or Gstz1 or Hpgds or Mgst1 or Mgst2 or Mgst3 or Ptges.
- 2.0276e-07 prot_P13745 + pmet_MA-R01379 => S-(9-deoxy-delta9,12-PGD2)-glutathione in the cytosol. (No1), encoded by Gsta1.
- H+ + NADPH + S-(9-deoxy-delta9,12-PGD2)-glutathione + 8.1699e-06 prot_P70694 => NADP+ + S-(11-OH-9-deoxy-delta9,12-PGD2)-glutathione in the cytosol. (No1), encoded by Akr1c6.
- NADP+ + S-(11-OH-9-deoxy-delta9,12-PGD2)-glutathione + 1.8519e-05 prot_P70694 => H+ + NADPH + S-(9-deoxy-delta9,12-PGD2)-glutathione in the cytosol. (reversible) (No1), encoded by Akr1c6.
- S-(9-deoxy-delta9,12-PGD2)-glutathione => pmet_MA-R01379_REV in the cytosol. (reversible) (arm), encoded by Gsta1 or Gsta2 or Gstk1 or Gstm2 or Gstm4 or Gstm5 or Gstm7 or Gsto1 or Gsto2 or Gstp1 or Gstp2 or Gstt2 or Gstz1 or Hpgds or Mgst1 or Mgst2 or Mgst3 or Ptges.
- 1.2151e-07 prot_P13745 + pmet_MA-R01379_REV => delta-12-prostaglandin J2 + GSH in the cytosol. (reversible) (No1), encoded by Gsta1.
- delta-12-prostaglandin J2 => prostaglandin J2 in the cytosol. MA-R01373, no gene assigned.
- H2O + prostaglandin J2 => prostaglandin D2 in the cytosol. MA-R01332, no gene assigned.
- prostaglandin D2 => H2O + prostaglandin J2 in the cytosol. (reversible), no gene assigned.
- prostaglandin J2 => delta-12-prostaglandin J2 in the cytosol. (reversible), no gene assigned.
- delta-12-prostaglandin J2 => 15-deoxy-delta-12,14-PGJ2 + H2O in the cytosol. (reversible), no gene assigned.
- 15-deoxy-delta-12,14-PGJ2 + H2O => delta-12-prostaglandin J2 in the cytosol. MA-R01374, no gene assigned.
- delta-12-prostaglandin J2 => 15-deoxy-prostaglandin J2 + H2O in the cytosol. (reversible), no gene assigned.
- 15-deoxy-prostaglandin J2 + H2O => prostaglandin J2 in the cytosol. MA-R01375, no gene assigned.
- prostaglandin J2 => 15-deoxy-prostaglandin J2 + H2O in the cytosol. (reversible), no gene assigned.
- 15-deoxy-prostaglandin J2 + H2O => delta-12-prostaglandin J2 in the cytosol. MA-R01376, no gene assigned.
- prostaglandin D2 => 15-deoxy-PGD2 + H2O in the cytosol. (reversible), no gene assigned.
- 15-deoxy-PGD2 + H2O => prostaglandin D2 in the cytosol. MA-R01334, no gene assigned.
- NADP+ + prostaglandin D2 => 15-dehydro-prostaglandin D2 + H+ + NADPH in the cytosol. (reversible), no gene assigned.
- 15-dehydro-prostaglandin D2 + H+ + NADPH => NADP+ + prostaglandin D2 in the cytosol. MA-R01336, no gene assigned.
- prostaglandin D2 => 15-deoxy-delta-12,14-PGD2 + H2O in the cytosol. (reversible), no gene assigned.
- 15-deoxy-delta-12,14-PGD2 + H2O => prostaglandin D2 in the cytosol. MA-R01338, no gene assigned.
- 2 H+ + prostaglandin D2 => 9-deoxy-delta12-PGD2 + H2O in the cytosol. (reversible), no gene assigned.
- 9-deoxy-delta12-PGD2 + H2O => 2 H+ + prostaglandin D2 in the cytosol. MA-R01383, no gene assigned.
- H+ + NADPH + prostaglandin D2 + 8.1699e-06 prot_P70694 => NADP+ + prostaglandin F2alpha in the cytosol. (No1), encoded by Akr1c6.
- NAD+ + prostaglandin F2alpha => 15-keto-prostaglandin F2alpha + H+ + NADH in the cytosol. (reversible), no gene assigned.
- 15-keto-prostaglandin F2alpha + H+ + NADH => NAD+ + prostaglandin F2alpha in the cytosol. MA-R01328, no gene assigned.
- NAD+ + prostaglandin F2alpha + 5.0505e-06 prot_P70694 => H+ + NADH + prostaglandin H2 in the cytosol. (No1), encoded by Akr1c6.
- prostaglandin H2 => pmet_MA-R01312 in the cytosol. (arm), encoded by Ptges or Ptges2 or Ptges3-ps.
- 5.5556e-06 prot_Q9JM51 + pmet_MA-R01312 => prostaglandin E2 in the cytosol. (No1), encoded by Ptges.
- 5.5556e-06 prot_Q8BWM0 + pmet_MA-R01312 => prostaglandin E2 in the cytosol. (No2), encoded by Ptges2.
- prostaglandin H2 => pmet_MA-R01330 in the cytosol. (arm), encoded by Hpgds or Ptgds.
- 0.00010522 prot_Q9JHF7 + pmet_MA-R01330 => prostaglandin D2 in the cytosol. (No1), encoded by Hpgds.
- 0.00010522 prot_O09114 + pmet_MA-R01330 => prostaglandin D2 in the cytosol. (No2), encoded by Ptgds.
- prostaglandin H2 + 1.025e-05 prot_P36423 => 12(S)-HHT + H+ + malonic-dialdehyde in the cytosol. (reversible) (No1), encoded by Tbxas1.
- 12(S)-HHT + H+ + malonic-dialdehyde + 4.6764e-06 prot_P36423 => prostaglandin H2 in the cytosol. (No1), encoded by Tbxas1.
- NADP+ + prostaglandin F2alpha + 1.8519e-05 prot_P70694 => H+ + NADPH + prostaglandin H2 in the cytosol. (No1), encoded by Akr1c6.
- NADP+ + prostaglandin F2alpha => pmet_MA-R01327 in the cytosol. (arm), encoded by Akr1c6 or Cbr1 or Cbr3 or Dhrs4.
- 1.8519e-05 prot_P70694 + pmet_MA-R01327 => H+ + NADPH + prostaglandin E2 in the cytosol. (No1), encoded by Akr1c6.
- 1.1292e-06 prot_P48758 + pmet_MA-R01327 => H+ + NADPH + prostaglandin E2 in the cytosol. (No2), encoded by Cbr1.
- 1.1292e-06 prot_Q8K354 + pmet_MA-R01327 => H+ + NADPH + prostaglandin E2 in the cytosol. (No3), encoded by Cbr3.
- 1.1292e-06 prot_Q99LB2 + pmet_MA-R01327 => H+ + NADPH + prostaglandin E2 in the cytosol. (No4), encoded by Dhrs4.
- NADP+ + prostaglandin F2alpha + 1.8519e-05 prot_P70694 => H+ + NADPH + prostaglandin D2 in the cytosol. (reversible) (No1), encoded by Akr1c6.
- 9-deoxy-delta12-PGD2 + GSH => pmet_MA-R01384 in the cytosol. (arm), encoded by Gsta1 or Gsta2 or Gstk1 or Gstm2 or Gstm4 or Gstm5 or Gstm7 or Gsto1 or Gsto2 or Gstp1 or Gstp2 or Gstt2 or Gstz1 or Hpgds or Mgst1 or Mgst2 or Mgst3 or Ptges.
- 2.0276e-07 prot_P13745 + pmet_MA-R01384 => S-(9-deoxy-delta12-PGD2)-glutathione in the cytosol. (No1), encoded by Gsta1.
- H+ + NADPH + S-(9-deoxy-delta12-PGD2)-glutathione + 8.1699e-06 prot_P70694 => NADP+ + S-(11-hydroxy-9-deoxy-delta12-PGD2)-glutathione in the cytosol. (No1), encoded by Akr1c6.
- NADP+ + S-(11-hydroxy-9-deoxy-delta12-PGD2)-glutathione + 1.8519e-05 prot_P70694 => H+ + NADPH + S-(9-deoxy-delta12-PGD2)-glutathione in the cytosol. (reversible) (No1), encoded by Akr1c6.
- S-(9-deoxy-delta12-PGD2)-glutathione => pmet_MA-R01384_REV in the cytosol. (reversible) (arm), encoded by Gsta1 or Gsta2 or Gstk1 or Gstm2 or Gstm4 or Gstm5 or Gstm7 or Gsto1 or Gsto2 or Gstp1 or Gstp2 or Gstt2 or Gstz1 or Hpgds or Mgst1 or Mgst2 or Mgst3 or Ptges.
- 1.2151e-07 prot_P13745 + pmet_MA-R01384_REV => 9-deoxy-delta12-PGD2 + GSH in the cytosol. (reversible) (No1), encoded by Gsta1.
- GSH + prostaglandin A1 => pmet_MA-R01398 in the cytosol. (arm), encoded by Gsta1 or Gsta2 or Gstk1 or Gstm2 or Gstm4 or Gstm5 or Gstm7 or Gsto1 or Gsto2 or Gstp1 or Gstp2 or Gstt2 or Gstz1 or Hpgds or Mgst1 or Mgst2 or Mgst3 or Ptges.
- 2.0276e-07 prot_P13745 + pmet_MA-R01398 => S-(PGA1)-glutathione in the cytosol. (No1), encoded by Gsta1.
- S-(PGA1)-glutathione => pmet_MA-R01398_REV in the cytosol. (reversible) (arm), encoded by Gsta1 or Gsta2 or Gstk1 or Gstm2 or Gstm4 or Gstm5 or Gstm7 or Gsto1 or Gsto2 or Gstp1 or Gstp2 or Gstt2 or Gstz1 or Hpgds or Mgst1 or Mgst2 or Mgst3 or Ptges.
- 1.2151e-07 prot_P13745 + pmet_MA-R01398_REV => GSH + prostaglandin A1 in the cytosol. (reversible) (No1), encoded by Gsta1.
- prostaglandin A1 => prostaglandin C1 in the cytosol. MA-R01401 (EC 5.3.3.9), no gene assigned.
- prostaglandin C1 => prostaglandin A1 in the cytosol. (reversible) (EC 5.3.3.9), no gene assigned.
- H2O + prostaglandin A1 => pmet_MA-R01395 in the cytosol. (arm), encoded by Rpp14 or Scarf2.
- 4.4948e-05 prot_Q9CQH8 + pmet_MA-R01395 => prostaglandin E1 in the cytosol. (No1), encoded by Rpp14.
- prostaglandin E1 => pmet_MA-R01394 in the cytosol. (arm), encoded by Ptges or Ptges2 or Ptges3-ps.
- 1.2151e-07 prot_Q9JM51 + pmet_MA-R01394 => prostaglandin H1 in the cytosol. (No1), encoded by Ptges.
- prostaglandin H1 => pmet_MA-R01394_REV in the cytosol. (reversible) (arm), encoded by Ptges or Ptges2 or Ptges3-ps.
- 1.2151e-07 prot_Q9JM51 + pmet_MA-R01394_REV => prostaglandin E1 in the cytosol. (reversible) (No1), encoded by Ptges.